Glycerophospholipid metabolism in an organism or community that the file does not name
Subsystem of Erysipelatoclostridium_2 (cgj-tang/MAMBO_MCMC_run), a genome-scale metabolic model of an organism or community that the file does not name. It holds 5 reactions and 4 genes.
The model file names no subsystems; reactions are grouped by the subsystem or pathway that their identifiers have in BiGG, VMH, KEGG or MetaCyc, so a group may be only a fragment of its pathway.

1. sn-Glycero-3-phosphoethanolamine glycerophosphohydrolase (rxn01073_c0), EC 3.1.4.2, 3.1.4.46
   H2O + Glycerophosphoethanolamine => Glycerol-3-phosphate + Aminoethanol  (cytosol_0)
   Genes: (kb|g.1526.peg.2286) or (kb|g.1526.peg.663)

2. sn-Glycerol-3-phosphate:NADP+ 2-oxidoreductase (rxn00612_c0), EC 1.1.1.94
   NADP + Glycerol-3-phosphate <=> NADPH + H+ + Glycerone-phosphate  (cytosol_0)
   Genes: kb|g.1526.peg.624

3. sn-Glycerol-3-phosphate:NAD+ 2-oxidoreductase (rxn00611_c0), EC 1.1.1.8, 1.1.1.94
   NAD + Glycerol-3-phosphate <=> NADH + H+ + Glycerone-phosphate  (cytosol_0)
   Genes: kb|g.1526.peg.624

4. CTP:sn-glycerol-3-phosphate cytidylyltransferase (rxn00621_c0), EC 2.7.7.39
   CTP + Glycerol-3-phosphate <=> PPi + CDPglycerol  (cytosol_0)
   Genes: kb|g.1526.peg.1457

5. sn-Glycero-3-phosphocholine glycerophosphohydrolase (rxn00758_c0), EC 3.1.4.2, 3.1.4.46
   H2O + Glycerophosphocholine => Glycerol-3-phosphate + Choline  (cytosol_0)
   Genes: (kb|g.1526.peg.2286) or (kb|g.1526.peg.663)